One subsystem of Model Exported from COBRA Toolbox (emilpaulitz/PCM), a genome-scale metabolic model of Arabidopsis thaliana: 11 reactions and 4 genes.

reaction | equation | compartment | EC | gene rule | PMID
(1R,6R)-6-hydroxy-2-succinylcyclohexa-2,4-diene-1-carboxylate hydrolyase (2-succinylbenzoate-forming) | (1R,6R)-6-Hydroxy-2-succinylcyclohexa-2,4-diene-1-carboxylate => H2O, water + 2-Succinylbenzoate | chloroplast | 4.2.1.113 | At1g68890/At1g68900 | -
R12254 | O2, oxygen + 2 1,4-Dihydroxy-2-naphthoate <=> 2 H2O, water + 2 2-Carboxy-1,4-naphthoquinone | chloroplast | - | unknown gene | -
1,4-dihydroxy-2-naphthoyl-CoA hydrolase | H2O, water + 1,4-Dihydroxy-2-naphthoyl-CoA <=> Coenzyme A + 4 H+, proton + 1,4-Dihydroxy-2-naphthoate | chloroplast | 3.1.2.28 | unknown gene | -
2-succinyl-5-enolpyruvyl-6-hydroxy-3-cyclohexene-1-carboxylate synthase | alpha-Ketoglutarate, 2-Oxoglutarate + 2 H+, proton + Isochorismate => CO2, carbon dioxide + 2-Succinyl-5-enolpyruvyl-6-hydroxy-3-cyclohexene-1-carboxylate | chloroplast | 2.2.1.9 | At1g68890/At1g68900 | -
2-succinyl-6-hydroxy-2,4-cyclohexadiene-1-carboxylate synthase | 2-Succinyl-5-enolpyruvyl-6-hydroxy-3-cyclohexene-1-carboxylate => Pyruvate + H+, proton + (1R,6R)-6-Hydroxy-2-succinylcyclohexa-2,4-diene-1-carboxylate | chloroplast | 4.2.99.20 | At1g68890/At1g68900 | -
O-succinylbenzoate:CoA ligase (AMP-forming) | Adenosine 5-triphosphate + Coenzyme A + 3 H+, proton + 2-Succinylbenzoate => Diphosphate, Pyrophosphate + Adenosine 5-monophosphate + 2-Succinylbenzoyl-CoA | chloroplast | 6.2.1.26 | AAE14 [At1g30520] | -
4-(2-carboxyphenyl)-4-oxobutanoyl-CoA dehydratase (cyclizing) | 2-Succinylbenzoyl-CoA => H2O, water + 1,4-Dihydroxy-2-naphthoyl-CoA | chloroplast | 4.1.3.36 | GRMZM2G060156_T01.CDS or GRMZM2G060156_T02.CDS | -
dithiothreitol reductase; mechanism unknown; required forphylloquinone biosynthesis | Nicotinamide adenine dinucleotide phosphate - reduced + H+, proton + Oxidized dithiothreitol => Nicotinamide adenine dinucleotide phosphate + Dithiothreitol | chloroplast | - | - | -
phylloquinone:oxidized-dithiothreitol oxidoreductase | Vitamin K1 epoxide + Dithiothreitol => H2O, water + Phylloquinone + Oxidized dithiothreitol | chloroplast | 1.17.4.4 | unknown gene | -
peptidyl-glutamate 4-carboxylase (2-methyl-3-phytyl-1,4-naphthoquinone-epoxidizing) | O2, oxygen + CO2, carbon dioxide + Phylloquinol + Gla protein precursor => H2O, water + Vitamin K1 epoxide + Gla protein | chloroplast | 4.1.1.90 | unknown gene | -
recycling of Gla protein precursor; mechanism unknown; required for phylloquinone biosynthesis | Gla protein => CO2, carbon dioxide + Gla protein precursor | chloroplast | - | - | -

Subsystem: Phylloquinone biosynthesis